Glycerophospholipid metabolism - Corynebacterium pseudotuberculosis PAT10
KEGG pathway cpz00564
Organism: Corynebacterium pseudotuberculosis PAT10 (Prokaryotes > Bacteria > Actinomycetota > Corynebacterium)
Derived from the reference map by orthology, which does not show that the pathway is active here.
Class: Metabolism > Lipid metabolism

Reactions
Phosphatidate => CDP-diacylglycerol. CTP + Phosphatidate <=> Diphosphate + CDP-diacylglycerol (R01799, EC 2.7.7.41). Catalysed by phosphatidate cytidylyltransferase: cdsA (CpPAT10_1304).
sn-Glycero-3-phosphocholine => sn-Glycerol 3-phosphate + Choline. sn-Glycero-3-phosphocholine + H2O <=> Choline + sn-Glycerol 3-phosphate (R01030, EC 3.1.4.46). Catalysed by glycerophosphoryl diester phosphodiesterase: glpQ (CpPAT10_1972), glpQ (CpPAT10_1995).
sn-Glycerol 3-phosphate <=> Glycerone phosphate. sn-Glycerol 3-phosphate + NAD+ <=> Glycerone phosphate + NADH + H+ (R00842, EC 1.1.1.94). Catalysed by glycerol-3-phosphate dehydrogenase (NAD(P)+): gpsA (CpPAT10_0910).
1-Acyl-sn-glycerol 3-phosphate => Phosphatidate. Phosphatidate + CoA <=> 1-Acyl-sn-glycerol 3-phosphate + Acyl-CoA (R02241, EC 2.3.1.51). Catalysed by 1-acyl-sn-glycerol-3-phosphate acyltransferase: plsC (CpPAT10_1412).
sn-Glycerol 3-phosphate <=> Glycerone phosphate. sn-Glycerol 3-phosphate + NADP+ <=> Glycerone phosphate + NADPH + H+ (R00844, EC 1.1.1.94). Catalysed by glycerol-3-phosphate dehydrogenase (NAD(P)+): gpsA.
sn-Glycerol 3-phosphate <=> Glycerone phosphate. sn-Glycerol 3-phosphate + FAD <=> Glycerone phosphate + FADH2 (R00848, EC 1.1.5.3). Catalysed by glycerol-3-phosphate dehydrogenase: glpD (CpPAT10_1870).
sn-Glycero-3-phosphoethanolamine => Ethanolamine + sn-Glycerol 3-phosphate. sn-Glycero-3-phosphoethanolamine + H2O <=> Ethanolamine + sn-Glycerol 3-phosphate (R01470, EC 3.1.4.46). Catalysed by glycerophosphoryl diester phosphodiesterase: glpQ.
CDP-diacylglycerol => Phosphatidylglycerophosphate. CDP-diacylglycerol + sn-Glycerol 3-phosphate <=> CMP + Phosphatidylglycerophosphate (R01801, EC 2.7.8.5). Catalysed by CDP-diacylglycerol---glycerol-3-phosphate 3-phosphatidyltransferase: pgsA1 (CpPAT10_1254).
Phosphatidylglycerol => Cardiolipin. 2 Phosphatidylglycerol <=> Cardiolipin + Glycerol (R07390, EC 2.7.8.-). Catalysed by cardiolipin synthase A/B: cls (CpPAT10_1827).
